One subsystem of Brucella melitensis 16M (ModelSEED/ProjectNotebooks), a genome-scale metabolic model of Brucella melitensis: 32 reactions and 18 genes.
The model file names no subsystems; reactions are grouped by the subsystem or pathway that their identifiers have in BiGG, VMH, KEGG or MetaCyc, so a group may be only a fragment of its pathway.

1. Palmitate:CoA ligase (AMP-forming), EC 6.2.1.3
   CoA + Palmitate + ATP + H+ → AMP + PPi + Palmitoyl-CoA  (cytosol)
   Genes: peg_1631 or peg_1921 or peg_1920

2. hexadecanoyl-ACP:[acyl-carrier-protein] transferase
   CoA + hexadecanoyl-acp ⇌ ACP + Palmitoyl-CoA  (cytosol)
   Genes: peg_1477

3. malonyl-ACP:[acyl-carrier-protein] transferase, EC 2.3.1.39, 2.3.1.85, 2.3.1.86
   Malonyl-CoA + ACP ⇌ CoA + Malonyl-acyl-carrierprotein-  (cytosol)
   Genes: peg_1477

4. hexanoyl-[acyl-carrier protein]:malonyl-[acyl-carrier-protein], EC 2.3.1.179, 2.3.1.180, 2.3.1.41
   Hexanoyl-ACP + Malonyl-acyl-carrierprotein- + H+ → 3-oxooctanoyl-acp + CO2 + ACP  (cytosol)
   Genes: peg_1472 or peg_1179 or peg_1112 or peg_1956

5. (3R)-3-Hydroxyoctanoyl-[acyl-carrier-protein]:NADP+ oxidoreductase, EC 1.1.1.100, 2.3.1.85, 2.3.1.86
   (R)-3-Hydroxyoctanoyl-[acyl-carrier protein] + NADP ⇌ NADPH + 3-oxooctanoyl-acp + H+  (cytosol)
   Genes: peg_2122 or peg_1234 or peg_1476 or peg_32 or peg_2574 or peg_26

6. acetyl-CoA:[acyl-carrier-protein] S-acetyltransferase, EC 2.3.1.179, 2.3.1.180, 2.3.1.38
   Acetyl-CoA + ACP ⇌ Acetyl-ACP + CoA  (cytosol)
   Genes: peg_1472 or peg_1179 or peg_1112

7. Acyl-[acyl-carrier-protein]:malonyl-[acyl-carrier-protein], EC 2.3.1.179, 2.3.1.180, 2.3.1.41
   Acetyl-ACP + Malonyl-acyl-carrierprotein- + H+ → Acetoacetyl-ACP + CO2 + ACP  (cytosol)
   Genes: peg_1472 or peg_1179 or peg_1112 or peg_1956

8. (3R)-3-Hydroxybutanoyl-[acyl-carrier protein]:NADP+ oxidoreductase, EC 1.1.1.100, 2.3.1.85, 2.3.1.86
   (R)-3-Hydroxybutanoyl-[acyl-carrier protein] + NADP ⇌ NADPH + Acetoacetyl-ACP + H+  (cytosol)
   Genes: peg_2122 or peg_1234 or peg_1476 or peg_32 or peg_2574 or peg_26

9. Octanoyl-[acyl-carrier protein]:malonyl-[acyl-carrier-protein], EC 2.3.1.179, 2.3.1.180, 2.3.1.41
   Octanoyl-ACP + Malonyl-acyl-carrierprotein- + H+ → 3-oxodecanoyl-acp + CO2 + ACP  (cytosol)
   Genes: peg_1472 or peg_1179 or peg_1112 or peg_1956

10. (3R)-3-Hydroxydecanoyl-[acyl-carrier-protein]:NADP+ oxidoreductase, EC 1.1.1.100, 2.3.1.85, 2.3.1.86
   (R)-3-Hydroxydecanoyl-[acyl-carrier protein] + NADP ⇌ NADPH + 3-oxodecanoyl-acp + H+  (cytosol)
   Genes: peg_2122 or peg_1234 or peg_1476 or peg_32 or peg_2574 or peg_26

11. Tetradecanoyl-[acyl-carrier protein]:malonyl-[acyl-carrier-protein], EC 2.3.1.179, 2.3.1.180, 2.3.1.41
   Myristoyl-ACP + Malonyl-acyl-carrierprotein- + H+ → 3-oxohexadecanoyl-acp + CO2 + ACP  (cytosol)
   Genes: peg_1472 or peg_1179 or peg_1112 or peg_1956

12. (3R)-3-Hydroxypalmitoyl-[acyl-carrier-protein]:NADP+ oxidoreductase, EC 1.1.1.100, 2.3.1.85, 2.3.1.86
   R-3-hydroxypalmitoyl-acyl-carrierprotein- + NADP ⇌ NADPH + 3-oxohexadecanoyl-acp + H+  (cytosol)
   Genes: peg_2122 or peg_1234 or peg_1476 or peg_32 or peg_2574 or peg_26

13. dodecanoyl-[acyl-carrier-protein]:malonyl-[acyl-carrier-protein], EC 2.3.1.179, 2.3.1.180, 2.3.1.41
   Dodecanoyl-ACP + Malonyl-acyl-carrierprotein- + H+ → 3-oxotetradecanoyl-acp + CO2 + ACP  (cytosol)
   Genes: peg_1472 or peg_1179 or peg_1112 or peg_1956

14. (3R)-3-Hydroxytetradecanoyl-[acyl-carrier-protein]:NADP+, EC 1.1.1.100, 2.3.1.85, 2.3.1.86
   HMA + NADP ⇌ NADPH + 3-oxotetradecanoyl-acp + H+  (cytosol)
   Genes: peg_2122 or peg_1234 or peg_1476 or peg_32 or peg_2574 or peg_26

15. butyryl-[acyl-carrier protein]:malonyl-[acyl-carrier-protein], EC 2.3.1.179, 2.3.1.180, 2.3.1.41
   Butyryl-ACP + Malonyl-acyl-carrierprotein- + H+ → 3-Oxohexanoyl-[acp] + CO2 + ACP  (cytosol)
   Genes: peg_1472 or peg_1179 or peg_1112 or peg_1956

16. (3R)-3-Hydroxyhexanoyl-[acyl-carrier-protein]:NADP+ oxidoreductase, EC 1.1.1.100, 2.3.1.85, 2.3.1.86
   D-3-Hydroxyhexanoyl-[acp] + NADP ⇌ NADPH + 3-Oxohexanoyl-[acp] + H+  (cytosol)
   Genes: peg_2122 or peg_1234 or peg_1476 or peg_32 or peg_2574 or peg_26

17. Decanoyl-[acyl-carrier protein]:malonyl-[acyl-carrier-protein], EC 2.3.1.179, 2.3.1.180, 2.3.1.41
   Decanoyl-ACP + Malonyl-acyl-carrierprotein- + H+ → 3-oxododecanoyl-acp + CO2 + ACP  (cytosol)
   Genes: peg_1472 or peg_1179 or peg_1112 or peg_1956

18. (3R)-3-Hydroxydodecanoyl-[acyl-carrier-protein]:NADP+ oxidoreductase, EC 1.1.1.100, 2.3.1.85, 2.3.1.86
   D-3-Hydroxydodecanoyl-[acp] + NADP ⇌ NADPH + 3-oxododecanoyl-acp + H+  (cytosol)
   Genes: peg_2122 or peg_1234 or peg_1476 or peg_32 or peg_2574 or peg_26

19. (3R)-3-Hydroxybutanoyl-[acyl-carrier-protein] hydro-lyase, EC 4.2.1.58
   (R)-3-Hydroxybutanoyl-[acyl-carrier protein] ⇌ But-2-enoyl-[acyl-carrier protein] + H2O  (cytosol)
   Genes: peg_831 or peg_1955

20. Butyryl-[acyl-carrier protein]:malonyl-CoA, EC 1.3.1.9, 2.3.1.86
   NADH + But-2-enoyl-[acyl-carrier protein] + H+ → NAD + Butyryl-ACP  (cytosol)
   Genes: peg_1511 or peg_1957

21. (3R)-3-Hydroxybutanoyl-[acyl-carrier-protein] hydro-lyase, EC 2.3.1.85, 2.3.1.86, 4.2.1.58
   D-3-Hydroxydodecanoyl-[acp] ⇌ (2E)-Dodecenoyl-[acp] + H2O  (cytosol)
   Genes: peg_831 or peg_1955

22. Dodecanoyl-[acyl-carrier protein]:malonyl-CoA, EC 1.3.1.9, 2.3.1.86
   NADH + (2E)-Dodecenoyl-[acp] + H+ → NAD + Dodecanoyl-ACP  (cytosol)
   Genes: peg_1511 or peg_1957

23. (3R)-3-Hydroxypalmitoyl-[acyl-carrier-protein] hydro-lyase, EC 2.3.1.85, 2.3.1.86, 4.2.1.61
   R-3-hydroxypalmitoyl-acyl-carrierprotein- ⇌ (2E)-Hexadecenoyl-[acp] + H2O  (cytosol)
   Genes: peg_831 or peg_1955

24. Hexadecanoyl-[acyl-carrier protein]:malonyl-CoA, EC 1.3.1.9, 2.3.1.86
   NADH + (2E)-Hexadecenoyl-[acp] + H+ → NAD + hexadecanoyl-acp  (cytosol)
   Genes: peg_1511 or peg_1957

25. (3R)-3-Hydroxybutanoyl-[acyl-carrier-protein] hydro-lyase, EC 2.3.1.85, 2.3.1.86, 4.2.1.58
   (R)-3-Hydroxydecanoyl-[acyl-carrier protein] ⇌ (2E)-Decenoyl-[acp] + H2O  (cytosol)
   Genes: peg_831 or peg_1955

26. Decanoyl-[acyl-carrier protein]:malonyl-CoA, EC 1.3.1.9, 2.3.1.86
   NADH + (2E)-Decenoyl-[acp] + H+ → NAD + Decanoyl-ACP  (cytosol)
   Genes: peg_1511 or peg_1957

27. (3R)-3-Hydroxybutanoyl-[acyl-carrier-protein] hydro-lyase, EC 2.3.1.85, 2.3.1.86, 4.2.1.58
   (R)-3-Hydroxyoctanoyl-[acyl-carrier protein] ⇌ (2E)-Octenoyl-[acp] + H2O  (cytosol)
   Genes: peg_831 or peg_1955

28. Octanoyl-[acyl-carrier protein]:malonyl-CoA, EC 1.3.1.9, 2.3.1.86
   NADH + (2E)-Octenoyl-[acp] + H+ → NAD + Octanoyl-ACP  (cytosol)
   Genes: peg_1511 or peg_1957

29. (3R)-3-Hydroxybutanoyl-[acyl-carrier-protein] hydro-lyase, EC 2.3.1.85, 2.3.1.86, 4.2.1.58
   D-3-Hydroxyhexanoyl-[acp] ⇌ (2E)-Hexenoyl-[acp] + H2O  (cytosol)
   Genes: peg_831 or peg_1955

30. Hexanoyl-[acyl-carrier protein]:malonyl-CoA, EC 1.3.1.9, 2.3.1.86
   NADH + (2E)-Hexenoyl-[acp] + H+ → Hexanoyl-ACP + NAD  (cytosol)
   Genes: peg_1511 or peg_1957

31. (3R)-3-Hydroxypalmitoyl-[acyl-carrier-protein] hydro-lyase, EC 2.3.1.85, 2.3.1.86, 4.2.1.59
   HMA ⇌ (2E)-Tetradecenoyl-[acp] + H2O  (cytosol)
   Genes: peg_831 or peg_1955

32. Tetradecanoyl-[acyl-carrier protein]:malonyl-CoA, EC 1.3.1.9, 2.3.1.86
   NADH + (2E)-Tetradecenoyl-[acp] + H+ → NAD + Myristoyl-ACP  (cytosol)
   Genes: peg_1511 or peg_1957

Genes: peg_1631, peg_1921, peg_1920, peg_1472, peg_1179, peg_1112, peg_1956, peg_1477, peg_1511, peg_1957, peg_831, peg_1955, peg_2122, peg_1234, peg_1476, peg_32, peg_2574, peg_26

Subsystem: Fatty acid biosynthesis